Pathway: Propanoate metabolism - Bordetella sp. J329
KEGG pathway boj00640
Organism: Bordetella sp. J329 (Prokaryotes > Bacteria > Betaproteobacteria > Bordetella)
Derived from the reference map by orthology, which does not show that the pathway is active here.
Class: Metabolism > Carbohydrate metabolism

Reactions:
  Propenoyl-CoA <=> 3-Hydroxypropionyl-CoA. 3-Hydroxypropionyl-CoA <=> Propenoyl-CoA + H2O (R03045, EC 4.2.1.17). Catalysed by 3-hydroxyacyl-CoA dehydrogenase / enoyl-CoA hydratase / 3-hydroxybutyryl-CoA epimerase: CBF45_01910.
  3-Oxopropanoate => Acetyl-CoA. 3-Oxopropanoate + CoA + NAD+ <=> Acetyl-CoA + CO2 + NADH + H+ (R00705, EC 1.2.1.18, 1.2.1.27). Catalysed by malonate-semialdehyde dehydrogenase (acetylating) / methylmalonate-semialdehyde dehydrogenase: CBF45_10410, CBF45_14765.
  3-Oxopropanoate => Acetyl-CoA. 3-Oxopropanoate + CoA + NADP+ <=> Acetyl-CoA + CO2 + NADPH + H+ (R00706, EC 1.2.1.18). Catalysed by malonate-semialdehyde dehydrogenase (acetylating) / methylmalonate-semialdehyde dehydrogenase: CBF45_10410, CBF45_14765.
  Propanoyl-CoA => (S)-Methylmalonyl-CoA. ATP + Propanoyl-CoA + HCO3- <=> ADP + Orthophosphate + (S)-Methylmalonyl-CoA (R01859, EC 6.4.1.3). Catalysed by acetyl-CoA/propionyl-CoA/long-chain acyl-CoA carboxylase, biotin carboxylase, biotin carboxyl carrier protein: CBF45_04790.
  Oxaloacetate + Propanoyl-CoA <=> 2-Methylcitrate. 2-Methylcitrate + CoA <=> Propanoyl-CoA + Oxaloacetate + H2O (R00931, EC 2.3.3.5). Catalysed by 2-methylcitrate synthase: CBF45_13620.
  2-Methylcitrate => (Z)-But-2-ene-1,2,3-tricarboxylate. 2-Methylcitrate <=> (Z)-But-2-ene-1,2,3-tricarboxylate + H2O (R04424, EC 4.2.1.79). Catalysed by 2-methylcitrate dehydratase: CBF45_01865, CBF45_13615.
  (Z)-But-2-ene-1,2,3-tricarboxylate <=> (2S,3R)-3-Hydroxybutane-1,2,3-tricarboxylate. (2S,3R)-3-Hydroxybutane-1,2,3-tricarboxylate <=> (Z)-But-2-ene-1,2,3-tricarboxylate + H2O (R04425, EC 4.2.1.99). Catalysed by aconitate hydratase 2 / 2-methylisocitrate dehydratase: CBF45_10345; aconitate hydratase A / 2-methylisocitrate dehydratase: CBF45_05490.
  (2S,3R)-3-Hydroxybutane-1,2,3-tricarboxylate <=> Succinate. (2S,3R)-3-Hydroxybutane-1,2,3-tricarboxylate <=> Pyruvate + Succinate (R00409, EC 4.1.3.30). Catalysed by isocitrate/methylisocitrate lyase: CBF45_11315.
  Propanoyl-CoA <=> Propionyladenylate. Propionyladenylate + CoA <=> AMP + Propanoyl-CoA (R00926, EC 6.2.1.1). Catalysed by acetyl-CoA synthetase: CBF45_01590, CBF45_13370.
  Propionyladenylate <=> Propanoate. ATP + Propanoate <=> Diphosphate + Propionyladenylate (R01354, EC 6.2.1.1). Catalysed by acetyl-CoA synthetase: CBF45_01590, CBF45_13370.
  Propanoate <=> Propanoyl-CoA. ATP + Propanoate + CoA <=> ADP + Orthophosphate + Propanoyl-CoA (R00920, EC 6.2.1.13). Catalysed by acetate---CoA ligase (ADP-forming): CBF45_03325.
  Propanoyl phosphate <=> Propanoyl-CoA. Propanoyl-CoA + Orthophosphate <=> Propanoyl phosphate + CoA (R00921, EC 2.3.1.8). Catalysed by phosphate acetyltransferase: CBF45_09775.
  Enzyme N6-(dihydrolipoyl)lysine => Enzyme N6-(lipoyl)lysine. Enzyme N6-(dihydrolipoyl)lysine + NAD+ <=> Enzyme N6-(lipoyl)lysine + NADH + H+ (R07618, EC 1.8.1.4). Catalysed by dihydrolipoyl dehydrogenase: CBF45_08670, CBF45_08735, CBF45_11295.
  Propanoate <=> Propanoyl-CoA. Acetyl-CoA + Propanoate <=> Acetate + Propanoyl-CoA (R00928, EC 2.8.3.1). Catalysed by propionate CoA-transferase: CBF45_06575.
  Propanoate <=> Propanoyl phosphate. ATP + Propanoate <=> ADP + Propanoyl phosphate (R01353, EC 2.7.2.1). Catalysed by acetate kinase: CBF45_09770.
  Propenoyl-CoA => Propanoyl-CoA. Propanoyl-CoA + NADP+ <=> Propenoyl-CoA + NADPH + H+ (R00919, EC 1.3.1.-). Catalysed by acrylyl-CoA reductase (NADPH): CBF45_01695.
  3-Oxopropanoate <=> beta-Alanine. L-Alanine + 3-Oxopropanoate <=> Pyruvate + beta-Alanine (R00907, EC 2.6.1.18). Catalysed by beta-alanine--pyruvate transaminase: CBF45_14770.
  Acetyl-CoA => Malonyl-CoA. ATP + Acetyl-CoA + HCO3- <=> ADP + Orthophosphate + Malonyl-CoA (R00742, EC 6.4.1.2). Catalysed by acetyl-CoA carboxylase, biotin carboxylase subunit: CBF45_00735; acetyl-CoA carboxylase carboxyl transferase subunit alpha: CBF45_11790; acetyl-CoA carboxylase carboxyl transferase subunit beta: CBF45_13875; acetyl-CoA carboxylase biotin carboxyl carrier protein: CBF45_00730; acetyl-CoA/propionyl-CoA/long-chain acyl-CoA carboxylase, biotin carboxylase, biotin carboxyl carrier protein: CBF45_04790.
  (S)-Methylmalonate semialdehyde => Propanoyl-CoA. (S)-Methylmalonate semialdehyde + CoA + NAD+ <=> Propanoyl-CoA + CO2 + NADH + H+ (R00935, EC 1.2.1.27). Catalysed by malonate-semialdehyde dehydrogenase (acetylating) / methylmalonate-semialdehyde dehydrogenase: CBF45_10410, CBF45_14765.
  Succinate <=> Succinyl-CoA. ATP + Succinate + CoA <=> ADP + Orthophosphate + Succinyl-CoA (R00405, EC 6.2.1.5). Catalysed by succinyl-CoA synthetase alpha subunit: CBF45_05090; succinyl-CoA synthetase beta subunit: CBF45_05085.
  (S)-Lactate <=> Lactoyl-CoA. Lactoyl-CoA + Propanoate <=> (S)-Lactate + Propanoyl-CoA (R01449, EC 2.8.3.1). Catalysed by propionate CoA-transferase: CBF45_06575.

Modules complete in this genome:
  Methylcitrate cycle (M00982)
